Biotin metabolism in Campylobacter jejuni subsp jejuni 04197
Subsystem of AGORA2 Campylobacter jejuni subsp jejuni 04197, a genome-scale metabolic model of Campylobacter jejuni subsp jejuni 04197, version 2.01. It holds 17 reactions and 7 genes.

reaction | equation | compartment | EC | gene rule | PMID
8-amino-7-oxononanoate synthase | L-alanine + proton + Pimeloyl-CoA ⇌ 8-Amino-7-oxononanoate + Carbon dioxide + Coenzyme A | cytosol | 2.3.1.47 | - | -
adenosylmethionine-8-amino-7-oxononanoate transaminase | 8-Amino-7-oxononanoate + S-Adenosyl-L-methionine ⇌ S-Adenosyl-4-methylthio-2-oxobutanoate + 7,8-Diaminononanoate | cytosol | 2.6.1.62 | 1111075.3.159.peg | -
dethiobiotin synthase | ATP + Carbon dioxide + 7,8-Diaminononanoate → ADP + Dethiobiotin + 3 proton + hydrogenphosphate | cytosol | 6.3.3.3 | 1111075.3.160.peg | -
Biotin synthase | S-Adenosyl-L-methionine + Dethiobiotin + Sulfur → Biotin + 5-Deoxyadenosine + proton + L-methionine | cytosol | 2.8.1.6 | 1111075.3.617.peg | -
Biotin sulfoxide reductase | d-biotin d-sulfoxide + proton + Nicotinamide adenine dinucleotide - reduced → Biotin + Water + Nicotinamide adenine dinucleotide | cytosol | 1.-.-.- | CJMHH4_RS00625 | -
Biotin sulfoxide reductase | d-biotin d-sulfoxide + proton + Nicotinamide adenine dinucleotide phosphate - reduced → Biotin + Water + Nicotinamide adenine dinucleotide phosphate | cytosol | 1.-.-.- | CJMHH4_RS00625 | -
biotin-carboxyl-carrier-protein:carbon-dioxide ligase (ADP-forming) | Holocarboxylase (biotin covalent bound to Lys residue of apoC) + ATP + Bicarbonate → ADP + Carboxybiotin-carboxyl-carrier protein + proton + hydrogenphosphate | cytosol | - | CJMHH4_RS07890 and unknown genes and CJMHH4_RS07885 | -
Malonyl-CoA methyltransferase BioC | S-Adenosyl-L-methionine + Malonyl-CoA → S-Adenosyl-L-homocysteine + Malonyl-CoA methyl ester | cytosol | 2.1.1.197 | - | -
Malonyl-CoA condensation catalyzed by FabH | proton + Malonyl-[acyl-carrier protein] + Malonyl-CoA methyl ester → 3-ketoglutaryl-ACP methyl ester + Carbon dioxide + Coenzyme A | cytosol | - | - | -
3-ketoacyl-ACP-reductase (FabG) | 3-ketoglutaryl-ACP methyl ester + proton + Nicotinamide adenine dinucleotide phosphate - reduced → 3-hydroxyglutaryl-ACP methyl ester + Nicotinamide adenine dinucleotide phosphate | cytosol | - | - | -
3-hydroxyacyl-ACP-dehydratase (FabZ) | 3-hydroxyglutaryl-ACP methyl ester → Enoylglutaryl-ACP methyl ester + Water | cytosol | - | - | -
Enoyl-ACP-reductase (FabI) | Enoylglutaryl-ACP methyl ester + proton + Nicotinamide adenine dinucleotide phosphate - reduced → Glutaryl-ACP methyl ester + Nicotinamide adenine dinucleotide phosphate | cytosol | - | - | -
Glutaryl-ACP condensation catalyzed by FabB or FabF | Glutaryl-ACP methyl ester + proton + Malonyl-[acyl-carrier protein] → 3-ketopimeloyl-ACP methyl ester + acyl carrier protein + Carbon dioxide | cytosol | - | - | -
3-ketoacyl-ACP-reductase (FabG) | 3-ketopimeloyl-ACP methyl ester + proton + Nicotinamide adenine dinucleotide phosphate - reduced → 3-hydroxypimeloyl-ACP methyl ester + Nicotinamide adenine dinucleotide phosphate | cytosol | - | - | -
3-hydroxyacyl-ACP-dehydratase (FabZ) | 3-hydroxypimeloyl-ACP methyl ester → Enoylpimeloyl-ACP methyl ester + Water | cytosol | - | - | -
Enoyl-ACP-reductase (FabI) | Enoylpimeloyl-ACP methyl ester + proton + Nicotinamide adenine dinucleotide phosphate - reduced → Nicotinamide adenine dinucleotide phosphate + Pimeloyl-ACP methyl ester | cytosol | - | - | -
Cleavage of ester from pimeloyl-ACP methyl ester (BioH) | Water + Pimeloyl-ACP methyl ester → proton + methanol + Pimeloyl-ACP | cytosol | 3.1.1.85 | 1111075.3.157_7.peg | -